One subsystem of Path2Models BMID000000141322, a genome-scale metabolic model of Rickettsia australis (strain Cutlack): 6 reactions and 2 genes.
The model assigns no subsystems; reactions are grouped by the KEGG pathway of their KEGG reaction, so a group may be only a fragment of its pathway. Arrows are two-way because the pipeline did not curate directions.

reaction | equation | compartment | EC | gene rule | PMID
L-Phenylalanine:2-oxoglutarate aminotransferase | 2-oxoglutarate + L-phenylalanine ⇌ keto-phenylpyruvate + L-glutamate | intracellular | 2.6.1.1, 2.6.1.24, 2.6.1.42, 2.6.1.5, 2.6.1.57, 2.6.1.58, 2.6.1.60, 2.6.1.7, 2.6.1.9 | MC5_00845 | -
L-phenylalanine:NAD+ oxidoreductase (deaminating) | H2O + NAD(+) + L-phenylalanine ⇌ H(+) + NADH(2-) + NH4(+) + keto-phenylpyruvate | intracellular | 1.4.1.20, 1.4.1.9 | MC5_00845 | -
(S)-3-hydroxyacyl-CoA:NAD+ oxidoreductase | H(+) + NADH(2-) + 3-oxoadipyl-CoA(5-) ⇌ 3-hydroxyadipyl-CoA + NAD(+) | intracellular | 1.1.1.157, 1.1.1.35 | MC5_03745 | -
(3S)-3-hydroxyacyl-CoA hydro-lyase | H2O + 2,3-didehydroadipoyl-CoA ⇌ 3-hydroxyadipyl-CoA | intracellular | 4.2.1.17 | MC5_03745 | -
L-Phenylalanine:oxygen oxidoreductase (deaminating) | H2O + dioxygen + L-phenylalanine ⇌ NH4(+) + keto-phenylpyruvate + hydrogen peroxide | intracellular | 1.4.3.2 | MC5_00845 | -
L-phenylalanine:pyruvate aminotransferase | pyruvate + L-phenylalanine ⇌ keto-phenylpyruvate + L-alanine zwitterion | intracellular | 2.6.1.58 | MC5_00845 | -

Genes: MC5_00845, MC5_03745

Subsystem: Phenylalanine metabolism